Published model iAbaylyiV4: L-alanine biosynthesis I
Organism: Acinetobacter baylyi ADP1
1 reaction and 1 gene.
The model file names no subsystems; reactions are grouped by the subsystem or pathway that their identifiers have in BiGG, VMH, KEGG or MetaCyc, so a group may be only a fragment of its pathway.

- 2-keto-isovalerate + l-glutamate ⇌ 2-oxoglutarate + l-valine in the cytosol. valine aminotransferase, encoded by ACIAD_RS02725.